TRANSPORT, ENDOPLASMIC RETICULAR in an organism or community that the file does not name
Subsystem of AUG25_reduced_model_CF_ZeLa_P6_Bio17 (LewisLabUCSD/iCHO3K), a genome-scale metabolic model of an organism or community that the file does not name. It holds 87 reactions and 30 genes.

1. acetyl-coa transport
   acetyl-coa [cytosol] <-> acetyl-coa [endoplasmic reticulum]
   Genes: Slc33a1

2. Asn-X-Ser/Thr transport (from ER to lysosome)
   protein-linked asparagine residue (n-glycosylation site) [endoplasmic reticulum] <-> protein-linked asparagine residue (n-glycosylation site) [lysosome]

3. AMP/ATP transporter, endoplasmic reticulum
   atp c10h12n5o13p3 [cytosol] + amp c10h12n5o7p [endoplasmic reticulum] <-> amp c10h12n5o7p [cytosol] + atp c10h12n5o13p3 [endoplasmic reticulum]

4. carbamoyl phosphate transport, endoplasmic reticulum
   diphosphate [cytosol] + phosphate [cytosol] + carbamoyl phosphate [cytosol] <-> carbamoyl phosphate [endoplasmic reticulum] + phosphate [endoplasmic reticulum] + diphosphate [endoplasmic reticulum]

5. ceramide transport protein
   n-acylsphingosine [cytosol] <-> n-acylsphingosine [endoplasmic reticulum]
   Genes: Cert1

6. transport of cholesterol into the cytosol
   chsterol c [endoplasmic reticulum] <-> chsterol c [cytosol]
   Genes: Stard3

7. CO2 endoplasmic reticular transport via diffusion
   co2 [cytosol] <-> co2 [endoplasmic reticulum]

8. diacylglycerol ER export
   Diacylglycerol [endoplasmic reticulum] -> Diacylglycerol [cytosol]

9. EDRxns035
   (5z,9e,14z)-(8xi,11r,12s)-11,12-epoxy-8-hydroxyicosa-5,9,14-trienoate [endoplasmic reticulum] <-> (5z,9e,14z)-(8xi,11r,12s)-11,12-epoxy-8-hydroxyicosa-5,9,14-trienoate [extracellular space]
   Genes: Slc27a1

10. estradiol intracellular transport
   estradiol c [endoplasmic reticulum] <-> estradiol c [cytosol]

11. estrone intracellular transport
   estrone cytosol [endoplasmic reticulum] <-> estrone cytosol [cytosol]

12. FOR transporter, endoplasmic reticulum
   formate [cytosol] <-> formate [endoplasmic reticulum]

13. glucose 6-phosphate, inorganic phosphate antiport, endoplasmic reticular transport
   phosphate [endoplasmic reticulum] + d-glucose 6-phosphate [cytosol] <-> phosphate [cytosol] + d-glucose 6-phosphate [endoplasmic reticulum]
   Genes: Slc37a1 or Slc37a4 or Slc37a2

14. glucose 6-phosphate endoplasmic reticular transport via diffusion
   d-glucose 6-phosphate [cytosol] <-> d-glucose 6-phosphate [endoplasmic reticulum]
   Genes: Slc37a3 or Slc37a4

15. Carnitine O-Acetyltransferase
   CoA + Vaccenyl carnitine <-> cis-vaccenoyl CoA + l-carnitine  (endoplasmic reticulum)
   Genes: Crat

16. HMR 2821
   l-carnitine [cytosol] + l-oleoylcarnitine [endoplasmic reticulum] <-> l-carnitine [endoplasmic reticulum] + octadecenoyl carnitine [cytosol]
   Genes: LOC100755796

17. HMR_2823
   l-carnitine [cytosol] + Vaccenyl carnitine [endoplasmic reticulum] <-> l-carnitine [endoplasmic reticulum] + Vaccenyl carnitine [cytosol]
   Genes: LOC100755796

18. Carnitine O-Acetyltransferase
   CoA + l-oleoylcarnitine <-> l-carnitine + octadecenoyl-coa (n-c18:1coa)  (endoplasmic reticulum)
   Genes: Crat

19. HMR_2839
   l-carnitine [cytosol] + eicosenoylcarnitine(9) [endoplasmic reticulum] <-> l-carnitine [endoplasmic reticulum] + eicosenoylcarnitine(9) [cytosol]
   Genes: LOC100755796

20. Carnitine O-Acetyltransferase
   11-cis-eicosenoyl-coa + l-carnitine <-> CoA + eicosenoylcarnitine(9)  (endoplasmic reticulum)
   Genes: Crat

21. HMR 2851
   l-carnitine [cytosol] + docosanoylcarnitine [endoplasmic reticulum] <-> l-carnitine [endoplasmic reticulum] + docosanoylcarnitine [cytosol]
   Genes: LOC100755796

22. Carnitine O-Acetyltransferase
   CoA + docosanoylcarnitine <-> docosanoyl coenzyme a + l-carnitine  (endoplasmic reticulum)
   Genes: Crat

23. HMR_2853
   l-carnitine [cytosol] + docosenoylcarnitine [endoplasmic reticulum] <-> l-carnitine [endoplasmic reticulum] + docosenoylcarnitine [cytosol]
   Genes: LOC100755796

24. Carnitine O-Acetyltransferase
   Docosenoyl-CoA + l-carnitine <-> CoA + docosenoylcarnitine  (endoplasmic reticulum)
   Genes: Crat

25. HMR 2857
   l-carnitine [cytosol] + octadecatrienoylcarnitine [endoplasmic reticulum] <-> l-carnitine [endoplasmic reticulum] + octadecatrienoylcarnitine [cytosol]
   Genes: LOC100755796

26. Carnitine O-Acetyltransferase
   CoA + octadecatrienoylcarnitine <-> l-carnitine + (9Z,12Z,15Z-Octadecatrienoyl) coenzyme A  (endoplasmic reticulum)
   Genes: Crat

27. HMR 2861
   l-carnitine [endoplasmic reticulum] + stearidonyl carnitine [cytosol] <-> l-carnitine [cytosol] + 6z,9z,12z,15z-octadecatetraenoylcarnitine [endoplasmic reticulum]
   Genes: LOC100755796

28. HMR_2863
   l-carnitine [endoplasmic reticulum] + eicosatetranoyl carnitine [cytosol] <-> l-carnitine [cytosol] + 8z,11z,14z,17z-eicosatetraenoylcarnitine [endoplasmic reticulum]
   Genes: LOC100755796

29. HMR_2867
   l-carnitine [endoplasmic reticulum] + clupanodonyl carnitine [cytosol] <-> l-carnitine [cytosol] + clupanodonyl carnitine [endoplasmic reticulum]
   Genes: LOC100755796

30. Carnitine O-Acetyltransferase
   clupanodonyl coa + l-carnitine <-> CoA + clupanodonyl carnitine  (endoplasmic reticulum)
   Genes: Crat

31. HMR_2875
   l-carnitine [endoplasmic reticulum] + 10z,13z,16z,19z-docosatetraenoylcarnitine [cytosol] <-> l-carnitine [cytosol] + 10z,13z,16z,19z-docosatetraenoylcarnitine [endoplasmic reticulum]
   Genes: LOC100755796

32. Carnitine O-Acetyltransferase
   10z,13z,16z,19z-docosatetraenoyl coenzyme a + l-carnitine <-> CoA + 10z,13z,16z,19z-docosatetraenoylcarnitine  (endoplasmic reticulum)
   Genes: Crat

33. HMR_2878
   l-carnitine [endoplasmic reticulum] + 12z,15z,18z,21z-tetracosatetraenoylcarnitine [cytosol] <-> l-carnitine [cytosol] + 12z,15z,18z,21z-tetracosatetraenoylcarnitine [endoplasmic reticulum]
   Genes: LOC100755796

34. Carnitine O-Acetyltransferase
   all-cis-12,15,18,21-tetracosatetraenoyl-coa + l-carnitine <-> CoA + 12z,15z,18z,21z-tetracosatetraenoylcarnitine  (endoplasmic reticulum)
   Genes: Crat

35. HMR 2884
   l-carnitine [cytosol] + gamma-linolenoylcarnitine [endoplasmic reticulum] <-> l-carnitine [endoplasmic reticulum] + gamma-linolenyl carnitine [cytosol]
   Genes: LOC100755796

36. Carnitine O-Acetyltransferase
   stearidonyl coenzyme a + l-carnitine <-> CoA + 6z,9z,12z,15z-octadecatetraenoylcarnitine  (endoplasmic reticulum)
   Genes: Crat

37. Carnitine O-Acetyltransferase
   eicosatetranoyl coenzyme a + l-carnitine <-> CoA + 8z,11z,14z,17z-eicosatetraenoylcarnitine  (endoplasmic reticulum)
   Genes: Crat

38. Carnitine O-Acetyltransferase
   CoA + gamma-linolenoylcarnitine <-> l-carnitine + gamma-linolenoyl-coa  (endoplasmic reticulum)
   Genes: Crat

39. HMR 2888
   l-carnitine [cytosol] + O-dihomo-gamma-linolenyl-L-carnitine [endoplasmic reticulum] <-> l-carnitine [endoplasmic reticulum] + O-dihomo-gamma-linolenyl-L-carnitine [cytosol]
   Genes: LOC100755796

40. Carnitine O-Acetyltransferase
   CoA + O-dihomo-gamma-linolenyl-L-carnitine <-> dihomo-gamma-linolenyl coenzyme a + l-carnitine  (endoplasmic reticulum)
   Genes: Crat

41. HMR_2904
   l-carnitine [endoplasmic reticulum] + 10z,13z,16z-docosatrienoylcarnitine [cytosol] <-> l-carnitine [cytosol] + 10z,13z,16z-docosatrienoylcarnitine [endoplasmic reticulum]
   Genes: LOC100755796

42. Carnitine O-Acetyltransferase
   10z,13z,16z-docosatrienoyl coenzyme a + l-carnitine <-> CoA + 10z,13z,16z-docosatrienoylcarnitine  (endoplasmic reticulum)
   Genes: Crat

43. HMR_2910
   l-carnitine [cytosol] + Tetracosanoyl-carnitine [endoplasmic reticulum] <-> l-carnitine [endoplasmic reticulum] + Tetracosanoyl-carnitine [cytosol]
   Genes: LOC100755796

44. Carnitine O-Acetyltransferase
   CoA + Tetracosanoyl-carnitine <-> Lignoceroyl coenzyme A + l-carnitine  (endoplasmic reticulum)
   Genes: Crat

45. HMR_2913
   l-carnitine [endoplasmic reticulum] + nervonyl carnitine; cis-15-tetracosenoyl carnitin 24:1 cis, [cytosol] <-> l-carnitine [cytosol] + 15z-tetracosenoylcarnitine [endoplasmic reticulum]
   Genes: LOC100755796

46. HMR_2916
   l-carnitine [cytosol] + hexacosanoylcarnitine [endoplasmic reticulum] <-> l-carnitine [endoplasmic reticulum] + hexacosanoyl carnitine [cytosol]
   Genes: LOC100755796

47. Carnitine O-Acetyltransferase
   nervonyl coenzyme a + l-carnitine <-> CoA + 15z-tetracosenoylcarnitine  (endoplasmic reticulum)
   Genes: Crat

48. Carnitine O-Acetyltransferase
   CoA + hexacosanoylcarnitine <-> hexacosanoyl coa n c260coa c47h82n7o17p3s + l-carnitine  (endoplasmic reticulum)
   Genes: Crat

49. HMR_2928
   l-carnitine [endoplasmic reticulum] + tetracosapentaenoyl carnitine 6 [cytosol] <-> l-carnitine [cytosol] + 6z,9z,12z,15z,18z-tetracosapentaenoylcarnitine [endoplasmic reticulum]
   Genes: LOC100755796

50. Carnitine O-Palmitoyltransferase
   l-carnitine + tetracosahexaenoyl coenzyme a <-> CoA + 6z,9z,12z,15z,18z,21z-tetracosahexaenoylcarnitine  (cytosol)
   Genes: Cpt1a or Cpt1c or Cpt1b

51. HMR_2931
   l-carnitine [endoplasmic reticulum] + 6z,9z,12z,15z,18z,21z-tetracosahexaenoylcarnitine [cytosol] <-> l-carnitine [cytosol] + 6z,9z,12z,15z,18z,21z-tetracosahexaenoylcarnitine [endoplasmic reticulum]
   Genes: LOC100755796

52. Carnitine O-Acetyltransferase
   tetracosahexaenoyl coenzyme a + l-carnitine <-> CoA + 6z,9z,12z,15z,18z,21z-tetracosahexaenoylcarnitine  (endoplasmic reticulum)
   Genes: Crat

53. carnitine/acyl carnitine translocase, ER
   l-carnitine [cytosol] + o acetylcarnitine c9h17no4 [endoplasmic reticulum] <-> o acetylcarnitine c9h17no4 [cytosol] + l-carnitine [endoplasmic reticulum]
   Genes: Slc25a20

54. Carnitine O-Acetyltransferase
   tetracosapentaenoyl coenzyme a, n-6 + l-carnitine <-> CoA + 6z,9z,12z,15z,18z-tetracosapentaenoylcarnitine  (endoplasmic reticulum)
   Genes: Crat

55. carnitine/acyl carnitine translocase, ER
   l-carnitine [cytosol] + linoleyl carnitine [endoplasmic reticulum] <-> l-carnitine [endoplasmic reticulum] + linoleyl carnitine [cytosol]

56. carnitine/acyl carnitine translocase, ER
   l-carnitine [cytosol] + Malonylcarnitine [endoplasmic reticulum] <-> l-carnitine [endoplasmic reticulum] + Malonylcarnitine [cytosol]

57. Utilized transport
   hexadecanoate (n-c16:0) [cytosol] + l-carnitine [endoplasmic reticulum] <-> l-carnitine [cytosol] + hexadecanoate (n-c16:0) [endoplasmic reticulum]

58. Utilized transport
   hexadecenoate (n-c16:1) [cytosol] + l-carnitine [endoplasmic reticulum] <-> l-carnitine [cytosol] + hexadecenoate (n-c16:1) [endoplasmic reticulum]

59. Transport of Protein-linked serine residue (glycosaminoglycan attachment site), Endoplasmic Reticulum
   protein-linked serine residue (glycosaminoglycan attachment site) [lysosome] <-> protein-linked serine residue (glycosaminoglycan attachment site) [endoplasmic reticulum]

60. mannose efflux from endoplasmic reticulum
   d-mannose [endoplasmic reticulum] -> d-mannose [cytosol]

61. Ammonia Er Transport, Diffusion
   ammonium [endoplasmic reticulum] <-> ammonium [cytosol]

62. O2 transport, endoplasmic reticulum
   o2 [cytosol] <-> o2 [endoplasmic reticulum]

63. Transport of Lysophosphatidylethanolamine
   2 phosphatidylethanolamine [cytosol] <-> 2 phosphatidylethanolamine [endoplasmic reticulum]
   Genes: Fabp1

64. phosphate transport, endoplasmic reticulum
   phosphate [endoplasmic reticulum] <-> phosphate [cytosol]
   Genes: Slc37a4

65. Fatty Acid Intracellular Transport
   rtotal c [cytosol] <-> r total [endoplasmic reticulum]

66. sphingosine intracellular transport
   sphingosine cytosol [cytosol] <-> sphingosine cytosol [endoplasmic reticulum]

67. sphingosine-1-phosphate transport
   sphingosine 1-phosphate [cytosol] <-> sphingosine 1-phosphate [endoplasmic reticulum]
   Genes: Spns1 or Spns2 or Spns3

68. SameRxns110
   phosphatidylinositol 4,5-bisphosphate [endoplasmic reticulum] <-> phosphatidylinositol 4,5-bisphosphate [cytosol]

69. SameRxns129
   acetate [endoplasmic reticulum] <-> acetate [extracellular space]

70. fatty acyl-CoA transport via diffusion
   tetracosatetraenoyl coenzyme a [endoplasmic reticulum] <-> tetracosatetraenoyl coenzyme a [cytosol]
   Genes: Slc27a1 or Slc27a6 or Slc27a2

71. Free diffusion
   alpha-d-ribose 5-phosphate [cytosol] <-> alpha-d-ribose 5-phosphate [endoplasmic reticulum]

72. Resistance-Nodulation-Cell Division (RND) TCDB:2.A.65.1.1
   bilirubin cytosol [cytosol] + sodium [cytosol] <-> bilirubin cytosol [endoplasmic reticulum] + sodium [endoplasmic reticulum]
   Genes: Cp

73. Postulated transport reaction
   n-[(r)-pantothenoyl]-l-cysteinate [cytosol] <-> n-[(r)-pantothenoyl]-l-cysteinate [mitochondrion]

74. Transport reaction
   linoleic coenzyme a [cytosol] <-> linoleic coenzyme a [endoplasmic reticulum]

75. Utilized transport
   phosphate [cytosol] + sodium [cytosol] <-> phosphate [endoplasmic reticulum] + sodium [endoplasmic reticulum]

76. Phytoceramide Transport, Endoplasmatic Reticulum
   phytoceramide [cytosol] -> phytoceramide [endoplasmic reticulum]
   Genes: Mtmr3

77. Transport of 3-oxo-dihomo-gama-linolenoyl-coa, Endoplasmatic Reticulum
   3-oxo-dihomo-gama-linolenoyl-coa [cytosol] <-> 3-oxo-dihomo-gama-linolenoyl-coa [endoplasmic reticulum]

78. HMR 9627
   galactosyl glucosyl ceramide [endoplasmic reticulum] <-> galactosyl glucosyl ceramide [cytosol]

79. Phytosphingosine Transport, from Er to Cytosol (Flippase?)
   phytosphingosine [endoplasmic reticulum] -> phytosphingosine [cytosol]

80. Transport of squalene 2,3-epoxide to the cytosol
   s squalene 2 3 epoxide c30h50o [endoplasmic reticulum] <-> squalene 2,3-epoxide [cytosol]

81. BiGGRxn56
   atp c10h12n5o13p3 [cytosol] + h2o [cytosol] + calcium(2+) [endoplasmic reticulum] <-> H+ [cytosol] + phosphate [cytosol] + adp c10h12n5o10p2 [cytosol] + calcium [cytosol]
   Genes: Atp2a2 or Atp2a1 or Atp2c1 or Atp2c2

82. Calcium ATPase, endoplasmic reticulum
   atp c10h12n5o13p3 [cytosol] + h2o [cytosol] + 2 calcium [cytosol] -> phosphate [cytosol] + adp c10h12n5o10p2 [cytosol] + H+ [endoplasmic reticulum] + 2 calcium(2+) [endoplasmic reticulum]
   Genes: Atp2a3

83. HMR 6385
   udpgalactose [cytosol] + ump c9h11n2o9p [endoplasmic reticulum] -> ump c9h11n2o9p [cytosol] + udpgalactose [endoplasmic reticulum]
   Genes: Slc35a2

84. UDPGlcA endoplasmic reticulum transport via UMP antiport
   ump c9h11n2o9p [cytosol] + udp-d-glucuronate [endoplasmic reticulum] <-> udp-d-glucuronate [cytosol] + ump c9h11n2o9p [endoplasmic reticulum]
   Genes: Slc35d1

85. UDP-Glc endoplasmic reticulum transport via CMP antiport
   udpglucose [cytosol] + ump c9h11n2o9p [endoplasmic reticulum] <-> ump c9h11n2o9p [cytosol] + udpglucose [endoplasmic reticulum]

86. UDP-Xyl endoplasmic reticular transport via CMP antiport
   ump c9h11n2o9p [endoplasmic reticulum] + udp-d-xylose [cytosol] <-> ump c9h11n2o9p [cytosol] + udp-d-xylose [endoplasmic reticulum]

87. Drug/Metabolite Transporter (DMT) TCDB:2.A.7.12.7
   udp-n-acetyl-d-glucosamine [cytosol] + ump c9h11n2o9p [endoplasmic reticulum] -> udp-n-acetyl-d-glucosamine [endoplasmic reticulum] + ump c9h11n2o9p [cytosol]
   Genes: Slc35a3